AGORA2 Faecalibacterium prausnitzii SL3 3: Glyoxylate and dicarboxylate metabolism
Organism: Faecalibacterium prausnitzii SL3 3
7 reactions and 8 genes.

1. Formate Dehydrogenase, EC 1.2.1.2
   Formate + NAD+ -> CO2 + NADH  (cytosol)
   Genes: g.2830.peg.1479
   Rhea 15988; KEGG R00519; MetaNetX MNXR99475

2. Glycerate Kinase, EC 2.7.1.165, 2.7.1.31
   ATP + D-glycerate -> D-Glycerate 2-phosphate + ADP + H+  (cytosol)
   Genes: g.2830.peg.2056
   KEGG R08572; MetaNetX MNXR100329

3. Glycolate dehydrogenase (NAD), EC 1.1.1.26
   glyoxylate + H+ + NADH -> glycolate + NAD+  (cytosol)
   Genes: (g.2830.peg.1951 and g.2830.peg.1951) or g.2830.peg.1951
   MetaNetX MNXR2759

4. Glycolate Dehydrogenase (NADP), EC 1.1.1.79
   glyoxylate + H+ + NADPH -> glycolate + NADP+  (cytosol)
   Genes: g.2830.peg.1951 and g.2830.peg.1951
   Rhea 10995; KEGG R00465; MetaNetX MNXR100332

5. lacaldehyde reductase (S-propane-1,2-diol forming), EC 1.1.1.77
   H+ + (S)-lactaldehyde + NADH <-> (S)-propane-1,2-diol + NAD+  (cytosol)
   Genes: g.2830.peg.1467 or g.2830.peg.1467
   Rhea 15936; KEGG R02258; MetaNetX MNXR95714

6. Phosphoglycolate Phosphatase, EC 3.1.3.18
   2-phosphonatoglycolate(3-) + H2O -> glycolate + phosphate  (cytosol)
   Genes: g.2830.peg.1377 or g.2830.peg.2481
   MetaNetX MNXR4193

7. L(+)-tartrate dehydratase, EC 4.2.1.32
   L-tartrate -> H2O + Oxaloacetate  (cytosol)
   Genes: g.2830.peg.121 or g.2830.peg.756
   MetaNetX MNXR8544